One subsystem of AGORA2 Escherichia coli KTE229, a genome-scale metabolic model of Escherichia coli KTE229, version 2.01: 34 reactions and 85 genes.

1. S-(2-Hydroxyacyl)glutathione hydrolase
   Water + S-(2-Hydroxyacyl)glutathione <=> 2-Hydroxy carboxylate + Reduced glutathione  (cytosol)
   Genes: WP_001305312.1

2. Lactoylglutathione Lyase, EC 4.4.1.5
   Reduced glutathione + methylglyoxal => (R)-S-lactoylglutathionate(1-)  (cytosol)
   Genes: WP_001237802.1 or A17W_RS22400
   Rhea 19072; KEGG R02530; MetaNetX MNXR100355

3. Hydroxyacylglutathione Hydrolase, EC 3.1.2.6
   Water + (R)-S-lactoylglutathionate(1-) => Reduced glutathione + proton + D-lactate  (cytosol)
   Genes: (WP_001052741.1 or A17W_RS05820) or WP_001305312.1
   Rhea 25248; KEGG R01736; MetaNetX MNXR100353

4. D-Lactate dehydrogenase irreversible, EC 1.1.2.4, 1.1.2.5
   2 Ferricytochrome c + D-lactate => 2 Ferrocytochrome C + 2 proton + Pyruvate  (cytosol)
   Genes: A17W_RS19600 or A17W_RS23370 or WP_000097372.1
   MetaNetX MNXR68632

5. 2-aceto-2-hydroxybutanoate synthase, EC 2.2.1.6
   2-Oxobutanoate + proton + Pyruvate => (S)-2-Aceto-2-hydroxybutanoate + Carbon dioxide  (cytosol)
   Genes: WP_000751617.1 or WP_000168473.1
   MetaNetX MNXR76182

6. D-Lactate Dehydrogenase, EC 1.1.1.28
   D-lactate + Nicotinamide adenine dinucleotide <=> proton + Nicotinamide adenine dinucleotide - reduced + Pyruvate  (cytosol)
   Genes: (A17W_RS23370 or WP_000097372.1 or A17W_RS19600) or (A17W_RS23370 or WP_000097372.1 or A17W_RS19600)
   Rhea 16372; KEGG R00704; MetaNetX MNXR101037

7. pyruvate formate lyase, EC 2.3.1.54
   Coenzyme A + Pyruvate => Acetyl-CoA + Formate  (cytosol)
   Genes: (A17W_RS03150 or A17W_RS13885 or A17W_RS08490 or A17W_RS09710) or (A17W_RS08495 or A17W_RS09705 or A17W_RS03145 or A17W_RS02540)
   MetaNetX MNXR4175

8. acetaldehyde dehydrogenase (acetylating), EC 1.2.1.10
   Acetaldehyde + Coenzyme A + Nicotinamide adenine dinucleotide <=> Acetyl-CoA + proton + Nicotinamide adenine dinucleotide - reduced  (cytosol)
   Genes: A17W_RS17880 or A17W_RS00770
   MetaNetX MNXR353

9. Acetyl-CoA:carbon-dioxide ligase (ADP-forming), EC 6.4.1.2
   Acetyl-CoA + Carboxybiotin-carboxyl-carrier protein => Holocarboxylase (biotin covalent bound to Lys residue of apoC) + Malonyl-CoA  (cytosol)
   Genes: A17W_RS05960 and A17W_RS18710
   MetaNetX MNXR48676

10. Pyruvate-flavodoxin oxidoreductase (EC 1.2.7.-), EC 1.2.7.1
   Acetyl-CoA + Carbon dioxide + Reduced ferredoxin <=> Coenzyme A + Oxidized ferredoxin + proton + Pyruvate  (cytosol)
   Genes: A17W_RS23385
   MetaNetX MNXR84837

11. pyruvate oxidase, EC 1.2.2.2
   Water + Pyruvate + Ubiquinone-8 => Acetate + Carbon dioxide + Ubiquinol-8  (cytosol)
   Genes: A17W_RS02705
   MetaNetX MNXR55841

12. acetate kinase, EC 2.7.2.1
   Acetate + ATP <=> Acetyl phosphate + ADP  (cytosol)
   Genes: (WP_000095707.1 or A17W_RS08460 or A17W_RS18810 or A17W_RS13880) or (A17W_RS08460 or A17W_RS13880 or WP_001298325.1)
   MetaNetX MNXR390

13. acylphosphatase (2), EC 3.6.1.7
   Acetyl phosphate + Water => Acetate + proton + hydrogenphosphate  (cytosol)
   Genes: A17W_RS02250
   MetaNetX MNXR461

14. Pyrophosphate:acetate phosphotransferase
   Acetate + Diphosphate => Acetyl phosphate + hydrogenphosphate  (cytosol)
   Genes: WP_000855406.1 or A17W_RS05260 or A17W_RS10350 or WP_000037984.1 or A17W_RS04370 or A17W_RS07720 or WP_000428627.1 or WP_000240546.1 or WP_000661612.1
   MetaNetX MNXR8294

15. phosphotransacetylase, EC 2.3.1.8
   Acetyl-CoA + hydrogenphosphate <=> Acetyl phosphate + Coenzyme A  (cytosol)
   Genes: WP_000086709.1 or WP_000584522.1 or A17W_RS18805
   MetaNetX MNXR4502

16. pyruvate oxidase, EC 1.2.3.3
   proton + O2 + hydrogenphosphate + Pyruvate => Acetyl phosphate + Carbon dioxide + Hydrogen peroxide  (cytosol)
   Genes: WP_000815373.1
   MetaNetX MNXR4372

17. Formate-hydrogen lyase, EC 1.2.1.2, 1.12.1.2
   Formate + proton => Carbon dioxide + Hydrogen  (cytosol)
   MetaNetX MNXR68996

18. D-lactate dehydrogenase, EC 1.1.2.4
   D-lactate + Ubiquinone-8 => Pyruvate + Ubiquinol-8  (cytosol)
   Genes: WP_000097372.1 or A17W_RS23370 or A17W_RS19600
   MetaNetX MNXR69308

19. L-Citramalyl-CoA hydro-lyase
   (3S)-citramalyl-CoA(5-) <=> Water + itaconyl-CoA(5-)  (cytosol)
   Genes: A17W_RS11030

20. aldehyde dehydrogenase (aminoacetaldehyde, nad[c]), EC 1.2.1.3
   Aminoacetaldehyde + Water + Nicotinamide adenine dinucleotide <=> Glycine + 2 proton + Nicotinamide adenine dinucleotide - reduced  (cytosol)
   Genes: WP_000153502.1 or WP_000115979.1 or WP_000997839.1 or WP_001075686.1 or WP_001350830.1
   MetaNetX MNXR27865

21. (R)-Acetoin racemase
   (R)-Acetoin <=> (S)-Acetoin  (cytosol)
   Genes: A17W_RS12620 or WP_000816280.1

22. (S)-alpha-hydroxyglutarate dehydrogenase
   Nicotinamide adenine dinucleotide + (S)-2-Hydroxyglutarate <=> 2-Oxoglutarate + proton + Nicotinamide adenine dinucleotide - reduced  (cytosol)
   Genes: WP_001331592.1 or WP_001332164.1

23. 2-Oxogluterate synthase, EC 1.2.4.2, 1.8.1.4, 2.3.1.61
   Carbon dioxide + Nicotinamide adenine dinucleotide - reduced + Succinyl-CoA => 2-Oxoglutarate + Coenzyme A + Nicotinamide adenine dinucleotide  (cytosol)
   Genes: (A17W_RS09110 or A17W_RS03610) or A17W_RS09100 or (A17W_RS03605 or A17W_RS09105)
   MetaNetX MNXR595

24. alcohol dehydrogenase (glycerol), EC 1.1.1.1
   D-Glyceraldehyde + proton + Nicotinamide adenine dinucleotide - reduced <=> Glycerol + Nicotinamide adenine dinucleotide  (cytosol)
   Genes: WP_001468551.1 or A17W_RS23035 or WP_000645197.1 or A17W_RS03790 or A17W_RS00770 or A17W_RS07655 or A17W_RS10090 or WP_000234743.1 or A17W_RS05225 or WP_000135343.1 or A17W_RS11535 or WP_001058819.1
   MetaNetX MNXR68334

25. Dihydroxyacetone phosphotransferase, EC 2.7.1.121
   glycerone + Phosphoenolpyruvate => Dihydroxyacetone phosphate + Pyruvate  (cytosol)
   Genes: A17W_RS00970 or A17W_RS00970 or A17W_RS00970 or A17W_RS00965 or A17W_RS00970 or A17W_RS00960
   MetaNetX MNXR1539

26. Methylglyoxal Synthase, EC 4.2.3.3
   Dihydroxyacetone phosphate => methylglyoxal + hydrogenphosphate  (cytosol)
   Genes: A17W_RS02275 or WP_001295939.1
   Rhea 17940; KEGG R01016; MetaNetX MNXR101551

27. Lactaldehyde Dehydrogenase, EC 1.2.1.22
   Water + (S)-lactaldehyde + Nicotinamide adenine dinucleotide => 2 proton + L-lactate + Nicotinamide adenine dinucleotide - reduced  (cytosol)
   Genes: A17W_RS11545 or A17W_RS08430 or A17W_RS23300
   Rhea 14280; KEGG R01446; MetaNetX MNXR101018

28. S lactate acetaldehyde lyase formate forming
   L-lactate => Acetaldehyde + Formate  (cytosol)
   Genes: A17W_RS06980

29. L-Lactate dehydrogenase, irreversible
   2 Ferricytochrome c + L-lactate => 2 Ferrocytochrome C + 2 proton + Pyruvate  (cytosol)
   Genes: A17W_RS11465

30. L-Lactate dehydrogenase (ubiquinone), EC 1.1.2.3
   L-lactate + Ubiquinone-8 => Pyruvate + Ubiquinol-8  (cytosol)
   Genes: A17W_RS11465
   MetaNetX MNXR55668

31. L-Lactate dehydrogenase (menaquinone), EC 1.1.2.3
   L-lactate + Menaquinone 8 => Menaquinol 8 + Pyruvate  (cytosol)
   Genes: A17W_RS11465
   MetaNetX MNXR69304

32. Lactaldehyde reductase (glycolaldehyde)
   glycolaldehyde + proton + Nicotinamide adenine dinucleotide - reduced <=> 1,2-Ethanediol + Nicotinamide adenine dinucleotide  (cytosol)
   Genes: WP_001363011.1 or A17W_RS15920
   MetaNetX MNXR14888

33. Malic Enzyme (NADP), EC 1.1.1.40
   L-malate + Nicotinamide adenine dinucleotide phosphate => Carbon dioxide + Nicotinamide adenine dinucleotide phosphate - reduced + Pyruvate  (cytosol)
   Genes: WP_000342651.1 or A17W_RS17840
   Rhea 18256; KEGG R00216; MetaNetX MNXR101443

34. phosphoenolpyruvate carboxylase, EC 4.1.1.31
   Carbon dioxide + Water + Phosphoenolpyruvate => proton + Oxaloacetate + hydrogenphosphate  (cytosol)
   Genes: A17W_RS09685 or WP_001005584.1

Genes: WP_001305312.1, A17W_RS11030, WP_000153502.1, WP_000115979.1, WP_000997839.1, WP_001075686.1, WP_001350830.1, A17W_RS17880, A17W_RS00770, A17W_RS05960, A17W_RS18710, WP_000751617.1, WP_000168473.1, WP_000095707.1, A17W_RS08460, A17W_RS18810, A17W_RS13880, WP_001298325.1, A17W_RS12620, WP_000816280.1, A17W_RS02250, WP_001331592.1, WP_001332164.1, A17W_RS09110, A17W_RS03610, A17W_RS09100, A17W_RS03605, A17W_RS09105, WP_001468551.1, A17W_RS23035, WP_000645197.1, A17W_RS03790, A17W_RS07655, A17W_RS10090, WP_000234743.1, A17W_RS05225, WP_000135343.1, A17W_RS11535, WP_001058819.1, A17W_RS00970, A17W_RS00965, A17W_RS00960, A17W_RS19600, A17W_RS23370, WP_000097372.1, WP_001052741.1, A17W_RS05820, A17W_RS06980, A17W_RS11545, A17W_RS08430, A17W_RS23300, WP_001363011.1, A17W_RS15920, WP_001237802.1, A17W_RS22400, A17W_RS11465, WP_000342651.1, A17W_RS17840, A17W_RS02275, WP_001295939.1, A17W_RS03150, A17W_RS13885, A17W_RS08490, A17W_RS09710, A17W_RS08495, A17W_RS09705, A17W_RS03145, A17W_RS02540, A17W_RS23385, A17W_RS02705, A17W_RS09685, WP_001005584.1, WP_000855406.1, A17W_RS05260, A17W_RS10350, WP_000037984.1, A17W_RS04370, A17W_RS07720, WP_000428627.1, WP_000240546.1, WP_000661612.1, WP_000086709.1, WP_000584522.1, A17W_RS18805, WP_000815373.1

Subsystem: Pyruvate metabolism